Vitamin B6 metabolism in Anaerofustis stercorihominis DSM 17244
Subsystem of . (ModelSEED/MicrobiomeNotebooks), a genome-scale metabolic model of Anaerofustis stercorihominis DSM 17244. It holds 8 reactions and 8 genes.
The model file names no subsystems; reactions are grouped by the subsystem or pathway that their identifiers have in BiGG, VMH, KEGG or MetaCyc, so a group may be only a fragment of its pathway.

1. 4-phospho-D-erythronate:NAD+ 2-oxidoreductase (rxn02939_c0), EC 1.1.1.290
   NAD + 4-Phosphoerythronate <=> NADH + H+ + 2-Oxo-3-hydroxy-4-phosphobutanoate  (cytosol)
   Genes: HBFGKM_02940 or HBFGKM_05500 or HBFGKM_08830

2. O-Phospho-4-hydroxy-L-threonine:2-oxoglutarate aminotransferase (rxn03445_c0), EC 2.6.1.52
   2-Oxoglutarate + 4-(Phosphonooxy)-threonine <=> L-Glutamate + 2-Oxo-3-hydroxy-4-phosphobutanoate  (cytosol)
   Genes: HBFGKM_10320 or HBFGKM_10825

3. ATP:pyridoxal 5'-phosphotransferase (rxn00124_c0), EC 2.7.1.35
   ATP + Pyridoxal => ADP + Pyridoxal phosphate + H+  (cytosol)
   Genes: HBFGKM_03310

4. O-Phospho-4-hydroxy-L-threonine phospho-lyase (adding water) (rxn03446_c0), EC 4.2.3.1
   H2O + 4-(Phosphonooxy)-threonine => Phosphate + 4-Hydroxy-L-threonine  (cytosol)
   Genes: HBFGKM_01260

5. ATP:pyridoxine 5'-phosphotransferase (rxn01396_c0), EC 2.7.1.-, 2.7.1.35
   ATP + Pyridoxol => ADP + H+ + Pyridoxine phosphate  (cytosol)
   Genes: HBFGKM_03310

6. Pyridoxine 5-phosphate:oxygen oxidoreductase (deaminating) (rxn00209_c0), EC 1.4.3.5
   O2 + Pyridoxine phosphate => Pyridoxal phosphate + H2O2  (cytosol)
   Genes: HBFGKM_05425

7. ATP:pyridoxal 5'-phosphotransferase (rxn01807_c0), EC 2.7.1.35
   ATP + PM => ADP + H+ + Pyridoxamine phosphate  (cytosol)
   Genes: HBFGKM_03310

8. Pyridoxamine-5'-phosphate:oxygen oxidoreductase (deaminating) (rxn00208_c0), EC 1.4.3.5
   H2O + O2 + Pyridoxamine phosphate => NH3 + Pyridoxal phosphate + H2O2  (cytosol)
   Genes: HBFGKM_05425

Genes: HBFGKM_05425, HBFGKM_02940, HBFGKM_05500, HBFGKM_08830, HBFGKM_03310, HBFGKM_01260, HBFGKM_10320, HBFGKM_10825